Pentose phosphate pathway in an organism or community that the file does not name
Subsystem of minNW_allOutput (diCenzo-GC/Tn-Core), a genome-scale metabolic model of an organism or community that the file does not name. It holds 11 reactions.
The model file names no subsystems; reactions are grouped by the subsystem or pathway that their identifiers have in BiGG, VMH, KEGG or MetaCyc, so a group may be only a fragment of its pathway.

1. beta-D-Glucose-6-phosphate:NADP+ 1-oxoreductase (rxn01975_c0), EC 1.1.1.49
   NADP + beta-D-Glucose 6-phosphate <-> H+ + NADPH + 6-phospho-D-glucono-1-5-lactone  (cytosol)

2. 6-Phospho-D-glucono-1,5-lactone lactonohydrolase (rxn01476_c0), EC 3.1.1.31
   H2O + 6-phospho-D-glucono-1-5-lactone -> H+ + 6-Phospho-D-gluconate  (cytosol)

3. 6-Phospho-D-gluconate hydro-lyase (rxn01477_c0), EC 4.2.1.12
   6-Phospho-D-gluconate -> H2O + 2-Keto-3-deoxy-6-phosphogluconate  (cytosol)

4. 2-dehydro-3-deoxy-D-gluconate-6-phosphate (rxn03884_c0), EC 4.1.2.-, 4.1.2.14
   2-Keto-3-deoxy-6-phosphogluconate <-> Glyceraldehyde3-phosphate + Pyruvate  (cytosol)

5. Sedoheptulose-7-phosphate:D-glyceraldehyde-3-phosphate (rxn01200_c0), EC 2.2.1.1
   Glyceraldehyde3-phosphate + Sedoheptulose7-phosphate <-> D-Xylulose5-phosphate + ribose-5-phosphate  (cytosol)

6. ATP:D-ribose-5-phosphate pyrophosphotransferase (rxn00770_c0), EC 2.7.6.1
   ATP + ribose-5-phosphate <-> AMP + PRPP  (cytosol)

7. D-Ribose-5-phosphate ketol-isomerase (rxn00777_c0), EC 5.3.1.6
   ribose-5-phosphate <-> D-Ribulose5-phosphate  (cytosol)

8. D-Ribulose-5-phosphate 3-epimerase (rxn01116_c0), EC 5.1.3.1
   D-Ribulose5-phosphate <-> D-Xylulose5-phosphate  (cytosol)

9. D-Ribose 1,5-phosphomutase (rxn00778_c0), EC 5.4.2.2, 5.4.2.7
   Ribose 1-phosphate <-> ribose-5-phosphate  (cytosol)

10. Sedoheptulose-7-phosphate:D-glyceraldehyde-3-phosphate (rxn01333_c0), EC 2.2.1.2
   Glyceraldehyde3-phosphate + Sedoheptulose7-phosphate <-> D-fructose-6-phosphate + D-Erythrose4-phosphate  (cytosol)

11. 6-Phospho-D-gluconate:NADP+ 2-oxidoreductase (decarboxylating) (rxn01115_c0), EC 1.1.1.351, 1.1.1.44
   NADP + 6-Phospho-D-gluconate -> CO2 + NADPH + D-Ribulose5-phosphate  (cytosol)